One subsystem of output_orthofinder_from_IAI1 (PaulineGHG/aucomana), a genome-scale metabolic model of an organism or community that the file does not name: 5 reactions and 7 genes.

reaction | equation | compartment | EC | gene rule | PMID
3-dehydroquinate dehydratase | 3-dehydroquinate <-> 3-dehydroshikimate + H2O | cytosol | - | EC042_1860 | -
dehydroshikimate reductase, NAD(P)-binding | H+ + 3-dehydroshikimate + NADPH -> shikimate + NADP+ | cytosol | - | (EC042_3558) or (EC042_1859) | -
shikimate kinase I | shikimate + ATP -> H+ + shikimate 3-phosphate + ADP | cytosol | - | (EC042_3651) or (EC042_0421) | -
5-enolpyruvylshikimate-3-phosphate synthetase | shikimate 3-phosphate + phosphoenolpyruvate <-> 5-enolpyruvoyl-shikimate 3-phosphate + phosphate | cytosol | - | EC042_0998 | -
chorismate synthase | 5-enolpyruvoyl-shikimate 3-phosphate -> chorismate + phosphate | cytosol | - | EC042_2570 | -

Subsystem: chorismate biosynthesis from 3-dehydroquinate